# Cardiolipin Biosynthesis CL(15:0/a-15:0/20:0/i-21:0) (SMP0222415, PW224108)

Organism: Homo sapiens
Category: Metabolic

## Reactions among these elements
1. Dihydroxyacetone phosphate + NADH => Glycerol 3-phosphate + NAD; catalysed by Glycerol-3-phosphate dehydrogenase [NAD(+)], cytoplasmic (GPD1)
2. CDP-DG(15:0/15:0) + Glycerol 3-phosphate => PGP(15:0/15:0) + Cytidine monophosphate; catalysed by CDP-diacylglycerol--glycerol-3-phosphate 3-phosphatidyltransferase, mitochondrial

## Proteins
Glycerol-3-phosphate dehydrogenase [NAD(+)], cytoplasmic (GPD1, P21695); 1-Acyl-sn-glycerol-3-phosphate acyltransferase epsilon (AGPAT5, Q9NUQ2); Phosphatidate cytidylyltransferase 2 (CDS2, O95674); CDP-diacylglycerol--glycerol-3-phosphate 3-phosphatidyltransferase, mitochondrial (PGS1, Q32NB8); Phosphatidylglycerophosphatase and protein-tyrosine phosphatase 1 (PTPMT1, Q8WUK0); Cardiolipin synthase (CRLS1, Q9UJA2); Glycerol-3-phosphate acyltransferase

## Genes in the diagram
GPAM

## Metabolites
CDP-DG(15:0/15:0); Coenzyme A; Cytidine monophosphate; Cytidine triphosphate; Dihydroxyacetone phosphate; Glycerol 3-phosphate; Hydrogen Ion; LysoPA(15:0/0:0); NAD; NADH; Oleoyl-CoA; PA(15:0/15:0); PG(16:0/16:0); PGP(15:0/15:0); Phosphate; Pyrophosphate; Tetradecanoyl-CoA ; Water

## Description
Cardiolipin (CL) is an important component of the inner mitochondrial membrane where it constitutes about 20% of the total lipid composition. It is essential for the optimal function of numerous enzymes that are involved in mitochondrial energy metabolism (Wikipedia). Cardiolipin biosynthesis occurs mainly in the mitochondria, but there also exists an alternative synthesis route for CDP-diacylglycerol that takes place in the endoplasmic reticulum. This second route may supplement this pathway. All membrane-localized enzymes are coloured dark green in the image. First, dihydroxyacetone phosphate (or glycerone phosphate) from glycolysis is used by the cytosolic enzyme glycerol-3-phosphate dehydrogenase [NAD(+)] to synthesize sn-glycerol 3-phosphate. Second, the mitochondrial outer membrane enzyme glycerol-3-phosphate acyltransferase esterifies an acyl-group to the sn-1 position of sn-glycerol 3-phosphate to form 1-acyl-sn-glycerol 3-phosphate (lysophosphatidic acid or LPA). Third, the enzyme 1-acyl-sn-glycerol-3-phosphate acyltransferase converts LPA into phosphatidic acid (PA or 1,2-diacyl-sn-glycerol 3-phosphate) by esterifying an acyl-group to the sn-2 position of the glycerol backbone. PA is then transferred to the inner mitochondrial membrane to continue cardiolipin synthesis. Fourth, magnesium-dependent phosphatidate cytidylyltransferase catalyzes the conversion of PA into CDP-diacylglycerol. Fifth, CDP-diacylglycerol--glycerol-3-phosphate 3-phosphatidyltransferase synthesizes phosphatidylglycerophosphate (PGP). Sixth, phosphatidylglycerophosphatase and protein-tyrosine phosphatase dephosphorylates PGP to form phosphatidylglycerol (PG). Last, cardiolipin synthase catalyzes the synthesis of cardiolipin by transferring a phosphatidyl group from a second CDP-diacylglycerol to PG. It requires a divalent metal cation cofactor.

## References
PMID 16678169, PMID 21173190, PMID 22409430, PMID 18238778, PMID 16460752, PMID 24549054, PMID 7772607, PMID 14702039, PMID 17974005